filtered-Reactions.tbl (DriesClose/Validation-PaRMMoSaHN): glycerophosphodiester degradation
Organism: an organism or community that the file does not name
5 reactions and 1 gene.

reaction | equation | compartment | EC | gene rule | PMID
sn-Glycero-3-phosphocholine glycerophosphohydrolase | H2O + Glycerophosphocholine → H+ + Glycerol-3-phosphate + Choline | cytosol | 3.1.4.46 | NOEMGP_10485 | -
1-(sn-glycero-3-phospho)-1D-myo-inositol glycerophosphohydrolase | H2O + sn-glycero-3-Phospho-1-inositol → H+ + Glycerol-3-phosphate + L-Inositol | cytosol | 3.1.4.46 | NOEMGP_10485 | -
sn-Glycero-3-phosphoethanolamine glycerophosphohydrolase | H2O + Glycerophosphoethanolamine → H+ + Aminoethanol + Glycerol-3-phosphate | cytosol | 3.1.4.46 | NOEMGP_10485 | -
Glycerophosphodiester phosphodiesterase (Glycerophosphoserine) | H2O + Glycerophosphoserine → H+ + L-Serine + Glycerol-3-phosphate | cytosol | 3.1.4.46 | NOEMGP_10485 | -
Glycerophosphodiester phosphodiesterase (Glycerophosphoglycerol) | H2O + Glycerophosphoglycerol → H+ + Glycerol-3-phosphate + Glycerol | cytosol | 3.1.4.46 | NOEMGP_10485 | -